Carbon metabolism - Corynebacterium jeddahense
KEGG pathway cjh01200
Organism: Corynebacterium jeddahense (Prokaryotes > Bacteria > Actinomycetota > Corynebacterium)
Genes are placed on KEGG's reference pathway by orthology. The organism may not use every step.
Only part of this genome's gene assignments is listed here.
Class: Pathway map

[Pentose phosphate pathway (Pentose phosphate cycle) (module M00004, complete in this genome)]
(1) beta-D-Glucose 6-phosphate => D-Glucono-1,5-lactone 6-phosphate. beta-D-Glucose 6-phosphate + NADP+ <=> D-Glucono-1,5-lactone 6-phosphate + NADPH + H+ (R02736, EC 1.1.1.363, 1.1.1.49). Catalysed by glucose-6-phosphate 1-dehydrogenase: zwf (CJEDD_06825). Alternatively: beta-D-Glucose 6-phosphate + NAD+ <=> D-Glucono-1,5-lactone 6-phosphate + NADH + H+ (R10907, EC 1.1.1.363). Catalysed by glucose-6-phosphate 1-dehydrogenase: zwf.
(2) D-Glucono-1,5-lactone 6-phosphate => 6-Phospho-D-gluconate. D-Glucono-1,5-lactone 6-phosphate + H2O <=> 6-Phospho-D-gluconate (R02035, EC 3.1.1.31). Catalysed by 6-phosphogluconolactonase: pgl (CJEDD_06835).
(3) 6-Phospho-D-gluconate => D-Ribulose 5-phosphate. 6-Phospho-D-gluconate + NADP+ <=> D-Ribulose 5-phosphate + CO2 + NADPH + H+ (R01528, EC 1.1.1.44). Catalysed by 6-phosphogluconate dehydrogenase: gndA (CJEDD_06420). Alternatively: 6-Phospho-D-gluconate + NAD+ <=> D-Ribulose 5-phosphate + CO2 + NADH + H+ (R10221, EC 1.1.1.343). Catalysed by 6-phosphogluconate dehydrogenase: gndA.
(4) D-Ribulose 5-phosphate <=> D-Xylulose 5-phosphate (R01529, EC 5.1.3.1). Catalysed by ribulose-phosphate 3-epimerase: rpe (CJEDD_06905).
(5) From the product of step 3: D-Ribulose 5-phosphate <=> D-Ribose 5-phosphate. D-Ribose 5-phosphate <=> D-Ribulose 5-phosphate (R01056, EC 5.3.1.6). Catalysed by ribose 5-phosphate isomerase B: rpiB (CJEDD_09535).
(6) D-Ribose 5-phosphate + D-Xylulose 5-phosphate <=> Sedoheptulose 7-phosphate + D-Glyceraldehyde 3-phosphate. Sedoheptulose 7-phosphate + D-Glyceraldehyde 3-phosphate <=> D-Ribose 5-phosphate + D-Xylulose 5-phosphate (R01641, EC 2.2.1.1). Catalysed by transketolase: tkt (CJEDD_06815).
(7) Sedoheptulose 7-phosphate + D-Glyceraldehyde 3-phosphate <=> D-Erythrose 4-phosphate + D-Fructose 6-phosphate (R08575, EC 2.2.1.2). Catalysed by transaldolase: tal (CJEDD_06820).
(8) D-Erythrose 4-phosphate + D-Xylulose 5-phosphate <=> D-Fructose 6-phosphate + D-Glyceraldehyde 3-phosphate. D-Fructose 6-phosphate + D-Glyceraldehyde 3-phosphate <=> D-Erythrose 4-phosphate + D-Xylulose 5-phosphate (R01067, EC 2.2.1.1). Catalysed by transketolase: tkt.
(9) D-Fructose 6-phosphate <=> alpha-D-Glucose 6-phosphate. alpha-D-Glucose 6-phosphate <=> D-Fructose 6-phosphate (R13199, EC 5.3.1.9). Catalysed by glucose-6-phosphate isomerase: pgi (CJEDD_03540).
(10) alpha-D-Glucose 6-phosphate <=> beta-D-Glucose 6-phosphate (R02739, EC 5.3.1.9). Catalysed by glucose-6-phosphate isomerase: pgi.

[Glycolysis (Embden-Meyerhof pathway), glucose => pyruvate (module M00001, complete in this genome)]
(1) alpha-D-Glucose => alpha-D-Glucose 6-phosphate. ATP + alpha-D-Glucose <=> ADP + alpha-D-Glucose 6-phosphate (R01786, EC 2.7.1.2). Catalysed by glucokinase: glkA (CJEDD_08350). Alternatively: Polyphosphate + alpha-D-Glucose <=> Polyphosphate + alpha-D-Glucose 6-phosphate (R02189, EC 2.7.1.63). Catalysed by polyphosphate glucokinase: ppgK (CJEDD_07330).
(2) alpha-D-Glucose 6-phosphate <=> D-Fructose 6-phosphate. Reaction R13199 (pgi), as in step 9 of module M00004.
(3) D-Fructose 6-phosphate => D-Fructose 1,6-bisphosphate. ATP + D-Fructose 6-phosphate <=> ADP + D-Fructose 1,6-bisphosphate (R00756, EC 2.7.1.11). Catalysed by ATP-dependent phosphofructokinase / diphosphate-dependent phosphofructokinase: pfkA (CJEDD_05665).
(4) D-Fructose 1,6-bisphosphate <=> Glycerone phosphate + D-Glyceraldehyde 3-phosphate (R01068, EC 4.1.2.13). Catalysed by fructose-bisphosphate aldolase, class II: fba (CJEDD_10720).
(5) Glycerone phosphate <=> D-Glyceraldehyde 3-phosphate. D-Glyceraldehyde 3-phosphate <=> Glycerone phosphate (R01015, EC 5.3.1.1). Catalysed by triosephosphate isomerase (TIM): tpiA (CJEDD_06845).
(6) D-Glyceraldehyde 3-phosphate <=> 3-Phospho-D-glyceroyl phosphate. D-Glyceraldehyde 3-phosphate + Orthophosphate + NAD+ <=> 3-Phospho-D-glyceroyl phosphate + NADH + H+ (R01061, EC 1.2.1.12). Catalysed by glyceraldehyde 3-phosphate dehydrogenase (phosphorylating): gap1 (CJEDD_03885), gap2 (CJEDD_06855).
(7) 3-Phospho-D-glyceroyl phosphate <=> 3-Phospho-D-glycerate. ATP + 3-Phospho-D-glycerate <=> ADP + 3-Phospho-D-glyceroyl phosphate (R01512, EC 2.7.2.3). Catalysed by phosphoglycerate kinase: pgk (CJEDD_06850).
(8) 3-Phospho-D-glycerate <=> 2-Phospho-D-glycerate. 2-Phospho-D-glycerate <=> 3-Phospho-D-glycerate (R01518, EC 5.4.2.11). Catalysed by 2,3-bisphosphoglycerate-dependent phosphoglycerate mutase: gpmA (CJEDD_01390).
(9) 2-Phospho-D-glycerate <=> Phosphoenolpyruvate. 2-Phospho-D-glycerate <=> Phosphoenolpyruvate + H2O (R00658, EC 4.2.1.11). Catalysed by enolase 1/2/3: eno (CJEDD_08975).
(10) Phosphoenolpyruvate => Pyruvate. ATP + Pyruvate <=> ADP + Phosphoenolpyruvate (R00200, EC 2.7.1.40). Catalysed by pyruvate kinase: pyk (CJEDD_08025).

[Methylcitrate cycle (module M00982, complete in this genome)]
(1) Oxaloacetate + Propanoyl-CoA <=> 2-Methylcitrate. 2-Methylcitrate + CoA <=> Propanoyl-CoA + Oxaloacetate + H2O (R00931, EC 2.3.3.5). Catalysed by 2-methylcitrate synthase: prpC1 (CJEDD_02695).
(2) 2-Methylcitrate => 2-Methyl-trans-aconitate. Reaction R11263.
(3) 2-Methyl-trans-aconitate => (Z)-But-2-ene-1,2,3-tricarboxylate. Reaction R11264.
  Alternative to steps 2-3: 2-Methylcitrate => (Z)-But-2-ene-1,2,3-tricarboxylate. 2-Methylcitrate <=> (Z)-But-2-ene-1,2,3-tricarboxylate + H2O (R04424, EC 4.2.1.79). Catalysed by 2-methylcitrate dehydratase: prpD (CJEDD_02685).
(4) (Z)-But-2-ene-1,2,3-tricarboxylate <=> (2S,3R)-3-Hydroxybutane-1,2,3-tricarboxylate. (2S,3R)-3-Hydroxybutane-1,2,3-tricarboxylate <=> (Z)-But-2-ene-1,2,3-tricarboxylate + H2O (R04425, EC 4.2.1.99). Catalysed by aconitate hydratase A / 2-methylisocitrate dehydratase: acn (CJEDD_06700).
(5) (2S,3R)-3-Hydroxybutane-1,2,3-tricarboxylate <=> Succinate. (2S,3R)-3-Hydroxybutane-1,2,3-tricarboxylate <=> Pyruvate + Succinate (R00409, EC 4.1.3.30). Catalysed by methylisocitrate lyase: bcpA (CJEDD_02690).
(6) Succinate <=> Fumarate. Quinone + Succinate <=> Hydroquinone + Fumarate (R02164, EC 1.3.5.1). Catalysed by succinate dehydrogenase flavoprotein subunit: frdA (CJEDD_01305); succinate dehydrogenase iron-sulfur subunit: frdB (CJEDD_01310).
(7) Fumarate <=> (S)-Malate. (S)-Malate <=> Fumarate + H2O (R01082, EC 4.2.1.2). Catalysed by fumarate hydratase, class II: fumC (CJEDD_04275).
(8) (S)-Malate => Oxaloacetate. (S)-Malate + NAD+ <=> Oxaloacetate + NADH + H+ (R00342, EC 1.1.1.37). Catalysed by malate dehydrogenase: mdh (CJEDD_09400). Alternatively: (S)-Malate + Quinone <=> Oxaloacetate + Hydroquinone (R00361, EC 1.1.5.4). Catalysed by malate dehydrogenase (quinone): mqo (CJEDD_07765).

[Glycine cleavage system (module M00621, complete in this genome)]
(1) Glycine + Lipoylprotein <=> [Protein]-S8-aminomethyldihydrolipoyllysine + CO2 (R03425, EC 1.4.4.2). Catalysed by glycine cleavage system P protein (glycine dehydrogenase): gcvP (CJEDD_08455).
(2) [Protein]-S8-aminomethyldihydrolipoyllysine + Tetrahydrofolate <=> Dihydrolipoylprotein + 5,10-Methylenetetrahydrofolate + Ammonia (R04125, EC 2.1.2.10). Catalysed by glycine cleavage system T protein (aminomethyltransferase): gcvT (CJEDD_08460).
(3) Dihydrolipoylprotein => Lipoylprotein. Dihydrolipoylprotein + NAD+ <=> Lipoylprotein + NADH + H+ (R03815, EC 1.8.1.4). Catalysed by dihydrolipoyl dehydrogenase: lpd (CJEDD_01290).
(4) From the substrate of step 2: Glycine + Tetrahydrofolate => Ammonia + 5,10-Methylenetetrahydrofolate. Glycine + Tetrahydrofolate + NAD+ <=> 5,10-Methylenetetrahydrofolate + Ammonia + CO2 + NADH + H+ (R01221, EC 1.4.1.27). Catalysed by glycine cleavage system P protein (glycine dehydrogenase): gcvP; dihydrolipoyl dehydrogenase: lpd; glycine cleavage system T protein (aminomethyltransferase): gcvT; glycine cleavage system H protein: gcvH (CJEDD_08465).

[Citrate cycle, first carbon oxidation, oxaloacetate => 2-oxoglutarate (module M00010, complete in this genome)]
(1) Oxaloacetate + Acetyl-CoA <=> Citrate. Citrate + CoA <=> Acetyl-CoA + H2O + Oxaloacetate (R00351, EC 2.3.3.1, 2.3.3.5). Catalysed by citrate synthase: gltA2 (CJEDD_03405); 2-methylcitrate synthase: prpC1.
(2) Citrate => Isocitrate. Citrate <=> cis-Aconitate + H2O (R01325, EC 4.2.1.3). Catalysed by aconitate hydratase A / 2-methylisocitrate dehydratase: acn. Then: Isocitrate <=> cis-Aconitate + H2O (R01900, EC 4.2.1.3). Catalysed by aconitate hydratase A / 2-methylisocitrate dehydratase: acn. Alternatively: Citrate <=> Isocitrate (R01324, EC 4.2.1.3). Catalysed by aconitate hydratase A / 2-methylisocitrate dehydratase: acn.
(3) Isocitrate => 2-Oxoglutarate. Isocitrate + NADP+ <=> Oxalosuccinate + NADPH + H+ (R01899, EC 1.1.1.42). Catalysed by isocitrate dehydrogenase: icd2 (CJEDD_02585). Then: Oxalosuccinate <=> 2-Oxoglutarate + CO2 (R00268, EC 1.1.1.42). Catalysed by isocitrate dehydrogenase: icd2. Alternatively: Isocitrate + NADP+ <=> 2-Oxoglutarate + CO2 + NADPH + H+ (R00267, EC 1.1.1.42). Catalysed by isocitrate dehydrogenase: icd2.

[Cysteine biosynthesis, serine => cysteine (module M00021, complete in this genome)]
(1) L-Serine => O-Acetyl-L-serine. L-Serine + Acetyl-CoA <=> O-Acetyl-L-serine + CoA (R00586, EC 2.3.1.30). Catalysed by serine O-acetyltransferase: cysE (CJEDD_09895).
(2) O-Acetyl-L-serine + Hydrogen sulfide => L-Cysteine. O-Acetyl-L-serine + Hydrogen sulfide <=> L-Cysteine + Acetate (R00897, EC 2.5.1.47). Catalysed by cysteine synthase: cysK1 (CJEDD_09890).

[Phosphate acetyltransferase-acetate kinase pathway, acetyl-CoA => acetate (module M00579, complete in this genome)]
(1) Acetyl-CoA <=> Acetyl phosphate. Acetyl-CoA + Orthophosphate <=> CoA + Acetyl phosphate (R00230, EC 2.3.1.8). Catalysed by phosphate acetyltransferase: pta (CJEDD_10665).
(2) Acetyl phosphate <=> Acetate. ATP + Acetate <=> ADP + Acetyl phosphate (R00315, EC 2.7.2.1). Catalysed by acetate kinase: ackA (CJEDD_10660).

[Reductive pentose phosphate cycle (Calvin cycle) (module M00165, partly present)]
(1) CO2 + D-Ribulose 1,5-bisphosphate => 3-Phospho-D-glycerate. Reaction R00024.
(2) 3-Phospho-D-glycerate <=> 3-Phospho-D-glyceroyl phosphate. Reaction R01512 (pgk), as in step 7 of module M00001.
(3) 3-Phospho-D-glyceroyl phosphate <=> D-Glyceraldehyde 3-phosphate. Reaction R01061 (gap1, gap2), as in step 6 of module M00001.
(4) D-Glyceraldehyde 3-phosphate <=> Glycerone phosphate. Reaction R01015 (tpiA), as in step 5 of module M00001.
(5) D-Glyceraldehyde 3-phosphate + Glycerone phosphate <=> D-Fructose 1,6-bisphosphate. Reaction R01068 (fba), as in step 4 of module M00001.
(6) D-Fructose 1,6-bisphosphate => D-Fructose 6-phosphate. D-Fructose 1,6-bisphosphate + H2O <=> D-Fructose 6-phosphate + Orthophosphate (R00762, EC 3.1.3.11). Catalysed by fructose-1,6-bisphosphatase II: glpX (CJEDD_04280).
(7) D-Fructose 6-phosphate + D-Glyceraldehyde 3-phosphate <=> D-Erythrose 4-phosphate + D-Xylulose 5-phosphate. Reaction R01067 (tkt), as in step 8 of module M00004.
(8) D-Erythrose 4-phosphate + Glycerone phosphate => Sedoheptulose 1,7-bisphosphate. Sedoheptulose 1,7-bisphosphate <=> Glycerone phosphate + D-Erythrose 4-phosphate (R01829, EC 4.1.2.13). Catalysed by fructose-bisphosphate aldolase, class II: fba.
(9) From the product of step 7: D-Erythrose 4-phosphate + D-Fructose 6-phosphate <=> Sedoheptulose 7-phosphate + D-Glyceraldehyde 3-phosphate. Reaction R08575 (tal), as in step 7 of module M00004.
(10) From the product of step 8: Sedoheptulose 1,7-bisphosphate => Sedoheptulose 7-phosphate. Reaction R01845.
(11) Sedoheptulose 7-phosphate + D-Glyceraldehyde 3-phosphate <=> D-Ribose 5-phosphate + D-Xylulose 5-phosphate. Reaction R01641 (tkt), as in step 6 of module M00004.
(12) D-Ribose 5-phosphate <=> D-Ribulose 5-phosphate. Reaction R01056 (rpiB), as in step 5 of module M00004.
(13) From the product of step 11: D-Xylulose 5-phosphate <=> D-Ribulose 5-phosphate. Reaction R01529 (rpe), as in step 4 of module M00004.
(14) D-Ribulose 5-phosphate => D-Ribulose 1,5-bisphosphate. Reaction R01523.

[Serine biosynthesis, glycerate-3P => serine (module M00020, partly present)]
(1) 3-Phospho-D-glycerate => 3-Phosphonooxypyruvate. 3-Phospho-D-glycerate + NAD+ <=> 3-Phosphonooxypyruvate + NADH + H+ (R01513, EC 1.1.1.95). Catalysed by D-3-phosphoglycerate dehydrogenase / 2-oxoglutarate reductase: serA (CJEDD_05745).
(2) 3-Phosphonooxypyruvate => O-Phospho-L-serine. O-Phospho-L-serine + 2-Oxoglutarate <=> 3-Phosphonooxypyruvate + L-Glutamate (R04173, EC 2.6.1.52). Catalysed by phosphoserine aminotransferase: serC (CJEDD_03400).
(3) O-Phospho-L-serine => L-Serine. Reaction R00582.

[Further reactions]
  Acetyl-CoA => Malonyl-CoA. ATP + Acetyl-CoA + HCO3- <=> ADP + Orthophosphate + Malonyl-CoA (R00742, EC 6.4.1.2). Catalysed by acetyl-CoA/propionyl-CoA/long-chain acyl-CoA carboxylase, biotin carboxylase, biotin carboxyl carrier protein: accC1 (CJEDD_02715), accC2 (CJEDD_03800).
  Propanoyl-CoA => (S)-Methylmalonyl-CoA. ATP + Propanoyl-CoA + HCO3- <=> ADP + Orthophosphate + (S)-Methylmalonyl-CoA (R01859, EC 6.4.1.3). Catalysed by acetyl-CoA/propionyl-CoA/long-chain acyl-CoA carboxylase, biotin carboxylase, biotin carboxyl carrier protein: accC1, accC2; propionyl-CoA/long-chain acyl-CoA carboxylase carboxyl transferase subunit: accD1 (CJEDD_02750).
  Pyruvate => Oxaloacetate. ATP + Pyruvate + HCO3- <=> ADP + Orthophosphate + Oxaloacetate (R00344, EC 6.4.1.1). Catalysed by pyruvate carboxylase: cfiB (CJEDD_02700).
  Hydrogen peroxide => Oxygen. 2 Hydrogen peroxide <=> Oxygen + 2 H2O (R00009, EC 1.11.1.6). Catalysed by catalase: katE (CJEDD_02755).
  Glycine => L-Serine. 5,10-Methylenetetrahydrofolate + Glycine + H2O <=> Tetrahydrofolate + L-Serine (R00945, EC 2.1.2.1). Catalysed by glycine hydroxymethyltransferase: glyA1 (CJEDD_04235).
  Formate + Tetrahydrofolate => 10-Formyltetrahydrofolate. Tetrahydrofolate + Formate + ATP <=> ADP + Orthophosphate + 10-Formyltetrahydrofolate (R00943, EC 6.3.4.3). Catalysed by formate--tetrahydrofolate ligase: fhs (CJEDD_06570).
  10-Formyltetrahydrofolate => 5,10-Methenyltetrahydrofolate. 5,10-Methenyltetrahydrofolate + H2O <=> 10-Formyltetrahydrofolate + H+ (R01655, EC 3.5.4.9). Catalysed by methylenetetrahydrofolate dehydrogenase (NADP+) / methenyltetrahydrofolate cyclohydrolase: folD (CJEDD_02490).
  5,10-Methenyltetrahydrofolate => 5,10-Methylenetetrahydrofolate. 5,10-Methylenetetrahydrofolate + NADP+ <=> 5,10-Methenyltetrahydrofolate + NADPH (R01220, EC 1.5.1.5). Catalysed by methylenetetrahydrofolate dehydrogenase (NADP+) / methenyltetrahydrofolate cyclohydrolase: folD.
  5,10-Methylenetetrahydrofolate => 5-Methyltetrahydrofolate. 5-Methyltetrahydrofolate + NAD+ <=> 5,10-Methylenetetrahydrofolate + NADH + H+ (R07168, EC 1.5.1.54). Catalysed by methylenetetrahydrofolate reductase (NADH): metF (CJEDD_00110).
  Glycerone => Glycerone phosphate. ATP + Glycerone <=> ADP + Glycerone phosphate (R01011, EC 2.7.1.29). Catalysed by triose/dihydroxyacetone kinase / FAD-AMP lyase (cyclizing): dhaK (CJEDD_08450).
  D-Ribose 5-phosphate <=> 5-Phospho-alpha-D-ribose 1-diphosphate. ATP + D-Ribose 5-phosphate <=> AMP + 5-Phospho-alpha-D-ribose 1-diphosphate (R01049, EC 2.7.6.1). Catalysed by ribose-phosphate pyrophosphokinase: prs (CJEDD_04070).
  Succinyl-CoA <=> Succinate. Succinyl-CoA + Acetate <=> Acetyl-CoA + Succinate (R10343, EC 2.8.3.18). Catalysed by succinyl-CoA:acetate CoA-transferase: cat1 (CJEDD_09940).
  Pyruvate => Acetyl-CoA. Pyruvate + CoA + NAD+ <=> Acetyl-CoA + CO2 + NADH + H+ (R00209, EC 1.2.1.104). Catalysed by pyruvate dehydrogenase E1 component: aceE (CJEDD_08655); dihydrolipoyl dehydrogenase: lpd; pyruvate dehydrogenase E2 component (dihydrolipoyllysine-residue acetyltransferase): aceF (CJEDD_08445).
  (S)-3-Hydroxybutanoyl-CoA <=> Acetoacetyl-CoA. (S)-3-Hydroxybutanoyl-CoA + NADP+ <=> Acetoacetyl-CoA + NADPH + H+ (R01976, EC 1.1.1.157). Catalysed by 3-hydroxybutyryl-CoA dehydrogenase: mmgB (CJEDD_06335).
  2-Oxoglutarate => Succinyl-CoA. 2-Oxoglutarate + CoA + NAD+ <=> Succinyl-CoA + CO2 + NADH + H+ (R08549, EC 1.2.1.105). Catalysed by dihydrolipoyl dehydrogenase: lpd; multifunctional 2-oxoglutarate metabolism enzyme: odhA (CJEDD_05030).
  alpha-D-Glucose 6-phosphate <=> beta-D-Fructose 6-phosphate (R02740, EC 5.3.1.9). Catalysed by glucose-6-phosphate isomerase: pgi.
  L-Serine => Ammonia + Pyruvate. L-Serine <=> Pyruvate + Ammonia (R00220, EC 4.3.1.17, 4.3.1.19). Catalysed by L-serine dehydratase: sdaA (CJEDD_07100); threonine dehydratase: ilvA (CJEDD_08125).
  D-Gluconic acid => 6-Phospho-D-gluconate. ATP + D-Gluconic acid <=> ADP + 6-Phospho-D-gluconate (R01737, EC 2.7.1.12). Catalysed by gluconokinase: gntK (CJEDD_09075).

[Modules complete in this genome]
  Cysteine biosynthesis, serine => cysteine (M00021)
  Citrate cycle, first carbon oxidation, oxaloacetate => 2-oxoglutarate (M00010)
  Citrate cycle, second carbon oxidation, 2-oxoglutarate => oxaloacetate (M00011)
  Glycolysis, core module involving three-carbon compounds (M00002)
  Pentose phosphate pathway (Pentose phosphate cycle) (M00004)
  PRPP biosynthesis, ribose-5P => PRPP (M00005)
  Pentose phosphate pathway, oxidative phase, glucose-6P => ribulose-5P (M00006)
  Glycolysis (Embden-Meyerhof pathway), glucose => pyruvate (M00001)
  Pentose phosphate pathway, non-oxidative phase, fructose-6P => ribose-5P (M00007)
  Glycine cleavage system (M00621)
  Phosphate acetyltransferase-acetate kinase pathway, acetyl-CoA => acetate (M00579)
  Pyruvate oxidation, pyruvate => acetyl-CoA (M00307)
  Methylcitrate cycle (M00982)
